One subsystem of Lactobacillus helveticus strain D76 (Tjmoutinho/Lactobacillus), a genome-scale metabolic model of Lactobacillus helveticus: 10 reactions and 10 genes.
The model file names no subsystems; reactions are grouped by the subsystem or pathway that their identifiers have in BiGG, VMH, KEGG or MetaCyc, so a group may be only a fragment of its pathway.

1. Nicotinamide amidohydrolase, EC 3.5.1.19, 3.5.1.4
   H2O + Nicotinamide -> NH3 + Niacin  (cytosol)
   Genes: 1587__SBML_DOT*SBML_DOT__peg_._233

2. Nicotinate D-ribonucleotide:diphosphate phosphoribosyltransferase, EC 2.4.2.11
   PPi + Nicotinate ribonucleotide <-> PRPP + Niacin  (cytosol)
   Genes: 1587__SBML_DOT*SBML_DOT__peg_._2057 or 1587__SBML_DOT*SBML_DOT__peg_._234

3. Nicotinate-nucleotide:pyrophosphate phosphoribosyltransferase (carboxylating), EC 2.4.2.19
   H+ + PRPP + Quinolinate -> CO2 + PPi + Nicotinate ribonucleotide  (cytosol)
   Genes: 1587__SBML_DOT*SBML_DOT__peg_._1731 or 1587__SBML_DOT*SBML_DOT__peg_._1327

4. Nicotinate D-ribonucleotide phosphohydrolase, EC 3.1.3.5
   H2O + Nicotinate ribonucleotide -> Phosphate + Nicotinate D-ribonucleoside  (cytosol)
   Genes: 1587__SBML_DOT*SBML_DOT__peg_._853

5. ATP:nicotinamide-nucleotide adenylyltransferase, EC 2.7.7.1, 2.7.7.18
   ATP + Nicotinate ribonucleotide <-> PPi + Deamido-NAD  (cytosol)
   Genes: 1587__SBML_DOT*SBML_DOT__peg_._943 or 1587__SBML_DOT*SBML_DOT__peg_._943

6. deamido-NAD+:ammonia ligase (AMP-forming), EC 6.3.1.5, 6.3.5.1
   ATP + NH3 + Deamido-NAD -> NAD + PPi + AMP + 2 H+  (cytosol)
   Genes: 1587__SBML_DOT*SBML_DOT__peg_._2058

7. ATP:NAD+ 2'-phosphotransferase, EC 2.7.1.23
   ATP + NAD <-> NADP + ADP + H+  (cytosol)
   Genes: 1587__SBML_DOT*SBML_DOT__peg_._2243

8. Nicotinamide ribonucleotide phosphohydrolase, EC 3.1.3.5
   H2O + Nicotinamide ribonucleotide -> Phosphate + N-Ribosylnicotinamide  (cytosol)
   Genes: 1587__SBML_DOT*SBML_DOT__peg_._853

9. ATP:N-ribosylnicotinamide 5'-phosphotransferase, EC 2.7.1.22
   ATP + N-Ribosylnicotinamide <-> ADP + H+ + Nicotinamide ribonucleotide  (cytosol)
   Genes: 1587__SBML_DOT*SBML_DOT__peg_._692

10. ATP:nicotinamide-nucleotide adenylyltransferase, EC 2.7.7.1, 2.7.7.18
   ATP + Nicotinamide ribonucleotide <-> NAD + PPi  (cytosol)
   Genes: 1587__SBML_DOT*SBML_DOT__peg_._943

Subsystem: Nicotinate and nicotinamide metabolism